# Carbon metabolism - Pteronotus mesoamericanus (Parnell's mustached bat)
KEGG pathway ppam01200
Organism: Pteronotus mesoamericanus (Parnell's mustached bat) (Eukaryotes > Animals > Mammals > Chiroptera)
Genes are placed on KEGG's reference pathway by orthology. The organism may not use every step.
Class: Pathway map

Carbon metabolism is the most basic aspect of life. This map presents an overall view of central carbon metabolism, where the number of carbons is shown for each compound denoted by a circle, excluding a cofactor (CoA, CoM, THF, or THMPT) that is replaced by an asterisk. The map contains carbon utilization pathways of glycolysis (map00010), pentose phosphate pathway (map00030), and citrate cycle (map00020), and six known carbon fixation pathways (map00710 and map00720) as well as some pathways of methane metabolism (map00680). The six carbon fixation pathways are: (1) reductive pentose phosphate cycle (Calvin cycle) in plants and cyanobacteria that perform oxygenic photosynthesis, (2) reductive citrate cycle in photosynthetic green sulfur bacteria and some chemolithoautotrophs, (3) 3-hydroxypropionate bi-cycle in photosynthetic green nonsulfur bacteria, two variants of 4-hydroxybutyrate pathways in Crenarchaeota called (4) hydroxypropionate-hydroxybutyrate cycle and (5) dicarboxylate-hydroxybutyrate cycle, and (6) reductive acetyl-CoA pathway in methanogenic bacteria.

[Pentose phosphate pathway (Pentose phosphate cycle) (module M00004, complete in this genome)]
1. beta-D-Glucose 6-phosphate => D-Glucono-1,5-lactone 6-phosphate. beta-D-Glucose 6-phosphate + NADP+ <=> D-Glucono-1,5-lactone 6-phosphate + NADPH + H+ (R02736, EC 1.1.1.363, 1.1.1.49). Catalysed by glucose-6-phosphate 1-dehydrogenase: G6PD (129074377); hexose-6-phosphate dehydrogenase: H6PD (129075681). Alternatively: beta-D-Glucose 6-phosphate + NAD+ <=> D-Glucono-1,5-lactone 6-phosphate + NADH + H+ (R10907, EC 1.1.1.363). Catalysed by glucose-6-phosphate 1-dehydrogenase: G6PD.
2. D-Glucono-1,5-lactone 6-phosphate => 6-Phospho-D-gluconate. D-Glucono-1,5-lactone 6-phosphate + H2O <=> 6-Phospho-D-gluconate (R02035, EC 3.1.1.31). Catalysed by 6-phosphogluconolactonase: PGLS (129074830); hexose-6-phosphate dehydrogenase: H6PD.
3. 6-Phospho-D-gluconate => D-Ribulose 5-phosphate. 6-Phospho-D-gluconate + NADP+ <=> D-Ribulose 5-phosphate + CO2 + NADPH + H+ (R01528, EC 1.1.1.44). Catalysed by 6-phosphogluconate dehydrogenase: PGD (129075666). Alternatively: 6-Phospho-D-gluconate + NAD+ <=> D-Ribulose 5-phosphate + CO2 + NADH + H+ (R10221, EC 1.1.1.343). Catalysed by 6-phosphogluconate dehydrogenase: PGD.
4. D-Ribulose 5-phosphate <=> D-Xylulose 5-phosphate (R01529, EC 5.1.3.1). Catalysed by ribulose-phosphate 3-epimerase: RPE (129080378).
5. From the product of step 3: D-Ribulose 5-phosphate <=> D-Ribose 5-phosphate. D-Ribose 5-phosphate <=> D-Ribulose 5-phosphate (R01056, EC 5.3.1.6). Catalysed by ribose 5-phosphate isomerase A: RPIA (129085558).
6. D-Ribose 5-phosphate + D-Xylulose 5-phosphate <=> Sedoheptulose 7-phosphate + D-Glyceraldehyde 3-phosphate. Sedoheptulose 7-phosphate + D-Glyceraldehyde 3-phosphate <=> D-Ribose 5-phosphate + D-Xylulose 5-phosphate (R01641, EC 2.2.1.1). Catalysed by transketolase: TKTL2 (129072513), TKTL1 (129074341), TKT (129087901).
7. Sedoheptulose 7-phosphate + D-Glyceraldehyde 3-phosphate <=> D-Erythrose 4-phosphate + D-Fructose 6-phosphate (R08575, EC 2.2.1.2). Catalysed by transaldolase: TALDO1 (129073135).
8. D-Erythrose 4-phosphate + D-Xylulose 5-phosphate <=> D-Fructose 6-phosphate + D-Glyceraldehyde 3-phosphate. D-Fructose 6-phosphate + D-Glyceraldehyde 3-phosphate <=> D-Erythrose 4-phosphate + D-Xylulose 5-phosphate (R01067, EC 2.2.1.1). Catalysed by transketolase: TKTL2, TKTL1, TKT.
9. D-Fructose 6-phosphate <=> alpha-D-Glucose 6-phosphate. alpha-D-Glucose 6-phosphate <=> D-Fructose 6-phosphate (R13199, EC 5.3.1.9). Catalysed by glucose-6-phosphate isomerase: GPI (129083175).
10. alpha-D-Glucose 6-phosphate <=> beta-D-Glucose 6-phosphate (R02739, EC 5.3.1.9). Catalysed by glucose-6-phosphate isomerase: GPI.

[Glycolysis (Embden-Meyerhof pathway), glucose => pyruvate (module M00001, complete in this genome)]
1. alpha-D-Glucose => alpha-D-Glucose 6-phosphate. ATP + alpha-D-Glucose <=> ADP + alpha-D-Glucose 6-phosphate (R01786, EC 2.7.1.1, 2.7.1.2). Catalysed by hexokinase: HK3 (129066336), HKDC1 (129069782), HK1 (129069925), HK2 (129086805); glucokinase: GCK (129068867). Alternatively: alpha-D-Glucose + ADP <=> alpha-D-Glucose 6-phosphate + AMP (R09085, EC 2.7.1.147). Catalysed by ADP-dependent glucokinase: ADPGK (129062918).
2. alpha-D-Glucose 6-phosphate <=> D-Fructose 6-phosphate. Reaction R13199 (GPI), as in step 9 of module M00004.
3. D-Fructose 6-phosphate => D-Fructose 1,6-bisphosphate. ATP + D-Fructose 6-phosphate <=> ADP + D-Fructose 1,6-bisphosphate (R00756, EC 2.7.1.11). Catalysed by 6-phosphofructokinase 1: PFKL (129072815), PFKM (129084889), PFKP (129085272).
4. D-Fructose 1,6-bisphosphate <=> Glycerone phosphate + D-Glyceraldehyde 3-phosphate (R01068, EC 4.1.2.13). Catalysed by fructose-bisphosphate aldolase, class I: ALDOC (129070142), ALDOA (129078065), ALDOB (129079382).
5. Glycerone phosphate <=> D-Glyceraldehyde 3-phosphate. D-Glyceraldehyde 3-phosphate <=> Glycerone phosphate (R01015, EC 5.3.1.1). Catalysed by triosephosphate isomerase (TIM): TPI1 (129085053), 129085056.
6. D-Glyceraldehyde 3-phosphate <=> 3-Phospho-D-glyceroyl phosphate. D-Glyceraldehyde 3-phosphate + Orthophosphate + NAD+ <=> 3-Phospho-D-glyceroyl phosphate + NADH + H+ (R01061, EC 1.2.1.12). Catalysed by glyceraldehyde 3-phosphate dehydrogenase (phosphorylating): GAPDH (129071426), 129076040, 129087985.
7. 3-Phospho-D-glyceroyl phosphate <=> 3-Phospho-D-glycerate. ATP + 3-Phospho-D-glycerate <=> ADP + 3-Phospho-D-glyceroyl phosphate (R01512, EC 2.7.2.3). Catalysed by phosphoglycerate kinase: PGK1 (129065400), PGK2 (129067076), 129081790, 129085293.
8. 3-Phospho-D-glycerate <=> 2-Phospho-D-glycerate. 2-Phospho-D-glycerate <=> 3-Phospho-D-glycerate (R01518, EC 5.4.2.11). Catalysed by 2,3-bisphosphoglycerate-dependent phosphoglycerate mutase: PGAM2 (129068938), PGAM1 (129077080).
9. 2-Phospho-D-glycerate <=> Phosphoenolpyruvate. 2-Phospho-D-glycerate <=> Phosphoenolpyruvate + H2O (R00658, EC 4.2.1.11). Catalysed by enolase 1/2/3: ENO3 (129072349), ENO1 (129075683), 129076154, ENO2 (129085052), 129085057; enolase 4: ENO4 (129077051).
10. Phosphoenolpyruvate => Pyruvate. ATP + Pyruvate <=> ADP + Phosphoenolpyruvate (R00200, EC 2.7.1.40). Catalysed by pyruvate kinase: PKM (129061789), 129078498, 129079822; pyruvate kinase isozymes R/L: PKLR (129062152).

[Citrate cycle (TCA cycle, Krebs cycle) (module M00009, complete in this genome)]
1. Acetyl-CoA + Oxaloacetate <=> Citrate. Citrate + CoA <=> Acetyl-CoA + H2O + Oxaloacetate (R00351, EC 2.3.3.1). Catalysed by citrate synthase: CS (129075776).
2. Citrate => Isocitrate. Citrate <=> cis-Aconitate + H2O (R01325, EC 4.2.1.3). Catalysed by aconitate hydratase: ACO2 (129077860), ACO1 (129082382). Then: Isocitrate <=> cis-Aconitate + H2O (R01900, EC 4.2.1.3). Catalysed by aconitate hydratase: ACO2, ACO1. Alternatively: Citrate <=> Isocitrate (R01324, EC 4.2.1.3). Catalysed by aconitate hydratase: ACO2, ACO1.
3. Isocitrate => 2-Oxoglutarate. Isocitrate + NADP+ <=> Oxalosuccinate + NADPH + H+ (R01899, EC 1.1.1.42). Catalysed by isocitrate dehydrogenase: 129073200, 129073315, IDH2 (129073908), IDH1 (129080386). Then: Oxalosuccinate <=> 2-Oxoglutarate + CO2 (R00268, EC 1.1.1.42). Catalysed by isocitrate dehydrogenase: 129073200, 129073315, IDH2, IDH1. Alternatively: Isocitrate + NADP+ <=> 2-Oxoglutarate + CO2 + NADPH + H+ (R00267, EC 1.1.1.42). Catalysed by isocitrate dehydrogenase: 129073200, 129073315, IDH2, IDH1. Alternatively: Isocitrate + NAD+ <=> 2-Oxoglutarate + CO2 + NADH + H+ (R00709, EC 1.1.1.41). Catalysed by isocitrate dehydrogenase (NAD+): IDH3B (129070808), IDH3G (129074359), 129080508, IDH3A (129083042).
4. 2-Oxoglutarate + Enzyme N6-(lipoyl)lysine => [Dihydrolipoyllysine-residue succinyltransferase] S-succinyldihydrolipoyllysine. 2-Oxoglutarate + Thiamin diphosphate <=> 3-Carboxy-1-hydroxypropyl-ThPP + CO2 (R00621, EC 1.2.4.2). Catalysed by 2-oxoglutarate dehydrogenase E1 component: OGDH (129068931), OGDHL (129069678). Then: 3-Carboxy-1-hydroxypropyl-ThPP + Enzyme N6-(lipoyl)lysine <=> [Dihydrolipoyllysine-residue succinyltransferase] S-succinyldihydrolipoyllysine + Thiamin diphosphate (R03316, EC 1.2.4.2). Catalysed by 2-oxoglutarate dehydrogenase E1 component: OGDH, OGDHL. Alternatively: 2-Oxoglutarate + Enzyme N6-(lipoyl)lysine <=> [Dihydrolipoyllysine-residue succinyltransferase] S-succinyldihydrolipoyllysine + CO2 (R01700, EC 1.2.4.2). Catalysed by 2-oxoglutarate dehydrogenase E1 component: OGDH, OGDHL.
5. [Dihydrolipoyllysine-residue succinyltransferase] S-succinyldihydrolipoyllysine => Succinyl-CoA + Enzyme N6-(dihydrolipoyl)lysine. Succinyl-CoA + Enzyme N6-(dihydrolipoyl)lysine <=> CoA + [Dihydrolipoyllysine-residue succinyltransferase] S-succinyldihydrolipoyllysine (R02570, EC 2.3.1.61). Catalysed by 2-oxoglutarate dehydrogenase E2 component (dihydrolipoamide succinyltransferase): DLST (129065890).
6. Enzyme N6-(dihydrolipoyl)lysine => Enzyme N6-(lipoyl)lysine. Enzyme N6-(dihydrolipoyl)lysine + NAD+ <=> Enzyme N6-(lipoyl)lysine + NADH + H+ (R07618, EC 1.8.1.4). Catalysed by dihydrolipoyl dehydrogenase: DLD (129063351).
7. Succinyl-CoA <=> Succinate. GTP + Succinate + CoA <=> GDP + Orthophosphate + Succinyl-CoA (R00432, EC 6.2.1.4). Catalysed by succinyl-CoA synthetase alpha subunit: SUCLG1 (129073943); succinyl-CoA synthetase beta subunit: SUCLA2 (129080959), SUCLG2 (129087854). Alternatively: ITP + Succinate + CoA <=> IDP + Orthophosphate + Succinyl-CoA (R00727, EC 6.2.1.4). Catalysed by succinyl-CoA synthetase alpha subunit: SUCLG1; succinyl-CoA synthetase beta subunit: SUCLA2, SUCLG2.
8. Succinate <=> Fumarate. Quinone + Succinate <=> Hydroquinone + Fumarate (R02164, EC 1.3.5.1). Catalysed by succinate dehydrogenase (ubiquinone) flavoprotein subunit: SDHA (129074559); succinate dehydrogenase (ubiquinone) iron-sulfur subunit: SDHB (129075622); succinate dehydrogenase (ubiquinone) cytochrome b560 subunit: SDHC (129082086); succinate dehydrogenase (ubiquinone) membrane anchor subunit: SDHD (129085977).
9. Fumarate <=> (S)-Malate. (S)-Malate <=> Fumarate + H2O (R01082, EC 4.2.1.2). Catalysed by fumarate hydratase, class II: FH (129073038).
10. (S)-Malate <=> Oxaloacetate. (S)-Malate + NAD+ <=> Oxaloacetate + NADH + H+ (R00342, EC 1.1.1.37). Catalysed by malate dehydrogenase: MDH1 (129081350); malate dehydrogenase: MDH2 (129083792).

[Glycine cleavage system (module M00621, complete in this genome)]
1. Glycine + Lipoylprotein <=> [Protein]-S8-aminomethyldihydrolipoyllysine + CO2 (R03425, EC 1.4.4.2). Catalysed by glycine cleavage system P protein (glycine dehydrogenase): GLDC (129078315).
2. [Protein]-S8-aminomethyldihydrolipoyllysine + Tetrahydrofolate <=> Dihydrolipoylprotein + 5,10-Methylenetetrahydrofolate + Ammonia (R04125, EC 2.1.2.10). Catalysed by glycine cleavage system T protein (aminomethyltransferase): AMT (129087743).
3. Dihydrolipoylprotein => Lipoylprotein. Dihydrolipoylprotein + NAD+ <=> Lipoylprotein + NADH + H+ (R03815, EC 1.8.1.4). Catalysed by dihydrolipoyl dehydrogenase: DLD.
4. From the substrate of step 2: Glycine + Tetrahydrofolate => Ammonia + 5,10-Methylenetetrahydrofolate. Glycine + Tetrahydrofolate + NAD+ <=> 5,10-Methylenetetrahydrofolate + Ammonia + CO2 + NADH + H+ (R01221, EC 1.4.1.27). Catalysed by glycine cleavage system P protein (glycine dehydrogenase): GLDC; dihydrolipoyl dehydrogenase: DLD; glycine cleavage system T protein (aminomethyltransferase): AMT; glycine cleavage system H protein: GCSH (129075166).

[Serine biosynthesis, glycerate-3P => serine (module M00020, complete in this genome)]
1. 3-Phospho-D-glycerate => 3-Phosphonooxypyruvate. 3-Phospho-D-glycerate + NAD+ <=> 3-Phosphonooxypyruvate + NADH + H+ (R01513, EC 1.1.1.95). Catalysed by D-3-phosphoglycerate dehydrogenase / 2-oxoglutarate reductase: PHGDH (129063905).
2. 3-Phosphonooxypyruvate => O-Phospho-L-serine. O-Phospho-L-serine + 2-Oxoglutarate <=> 3-Phosphonooxypyruvate + L-Glutamate (R04173, EC 2.6.1.52). Catalysed by phosphoserine aminotransferase: PSAT1 (129078414).
3. O-Phospho-L-serine => L-Serine. O-Phospho-L-serine + H2O <=> L-Serine + Orthophosphate (R00582, EC 3.1.3.3). Catalysed by phosphoserine phosphatase: PSPH (129083727).

[Propanoyl-CoA metabolism, propanoyl-CoA => succinyl-CoA (module M00741, complete in this genome)]
1. Propanoyl-CoA => (S)-Methylmalonyl-CoA. ATP + Propanoyl-CoA + HCO3- <=> ADP + Orthophosphate + (S)-Methylmalonyl-CoA (R01859, EC 6.4.1.3). Catalysed by propionyl-CoA carboxylase alpha subunit: PCCA (129071190); propionyl-CoA carboxylase beta subunit: PCCB (129088318).
2. (S)-Methylmalonyl-CoA => (R)-Methylmalonyl-CoA. (R)-Methylmalonyl-CoA <=> (S)-Methylmalonyl-CoA (R02765, EC 5.1.99.1). Catalysed by methylmalonyl-CoA/ethylmalonyl-CoA epimerase: MCEE (129061274).
3. (R)-Methylmalonyl-CoA <=> Succinyl-CoA (R00833, EC 5.4.99.2). Catalysed by methylmalonyl-CoA mutase: MMUT (129067513).

[Reductive pentose phosphate cycle (Calvin cycle) (module M00165, partly present)]
1. CO2 + D-Ribulose 1,5-bisphosphate => 3-Phospho-D-glycerate. Reaction R00024. No gene is listed for this step.
2. 3-Phospho-D-glycerate <=> 3-Phospho-D-glyceroyl phosphate. Reaction R01512 (PGK1, PGK2, 129081790, 129085293), as in step 7 of module M00001.
3. 3-Phospho-D-glyceroyl phosphate <=> D-Glyceraldehyde 3-phosphate. Reaction R01061 (GAPDH, 129076040, 129087985), as in step 6 of module M00001.
4. D-Glyceraldehyde 3-phosphate <=> Glycerone phosphate. Reaction R01015 (TPI1, 129085056), as in step 5 of module M00001.
5. D-Glyceraldehyde 3-phosphate + Glycerone phosphate <=> D-Fructose 1,6-bisphosphate. Reaction R01068 (ALDOC, ALDOA, ALDOB), as in step 4 of module M00001.
6. D-Fructose 1,6-bisphosphate => D-Fructose 6-phosphate. D-Fructose 1,6-bisphosphate + H2O <=> D-Fructose 6-phosphate + Orthophosphate (R00762, EC 3.1.3.11). Catalysed by fructose-1,6-bisphosphatase I: FBP2 (129082367), FBP1 (129082368).
7. D-Fructose 6-phosphate + D-Glyceraldehyde 3-phosphate <=> D-Erythrose 4-phosphate + D-Xylulose 5-phosphate. Reaction R01067 (TKTL2, TKTL1, TKT), as in step 8 of module M00004.
8. D-Erythrose 4-phosphate + Glycerone phosphate => Sedoheptulose 1,7-bisphosphate. Sedoheptulose 1,7-bisphosphate <=> Glycerone phosphate + D-Erythrose 4-phosphate (R01829, EC 4.1.2.13). Catalysed by fructose-bisphosphate aldolase, class I: ALDOC, ALDOA, ALDOB.
9. From the product of step 7: D-Erythrose 4-phosphate + D-Fructose 6-phosphate <=> Sedoheptulose 7-phosphate + D-Glyceraldehyde 3-phosphate. Reaction R08575 (TALDO1), as in step 7 of module M00004.
10. From the product of step 8: Sedoheptulose 1,7-bisphosphate => Sedoheptulose 7-phosphate. Reaction R01845. No gene is listed for this step.
11. Sedoheptulose 7-phosphate + D-Glyceraldehyde 3-phosphate <=> D-Ribose 5-phosphate + D-Xylulose 5-phosphate. Reaction R01641 (TKTL2, TKTL1, TKT), as in step 6 of module M00004.
12. D-Ribose 5-phosphate <=> D-Ribulose 5-phosphate. Reaction R01056 (RPIA), as in step 5 of module M00004.
13. From the product of step 11: D-Xylulose 5-phosphate <=> D-Ribulose 5-phosphate. Reaction R01529 (RPE), as in step 4 of module M00004.
14. D-Ribulose 5-phosphate => D-Ribulose 1,5-bisphosphate. Reaction R01523. No gene is listed for this step.

[Photorespiration (module M00532, partly present)]
1. D-Ribulose 1,5-bisphosphate => 2-Phosphoglycolate + 3-Phospho-D-glycerate. Reaction R03140. No gene is listed for this step.
2. 2-Phosphoglycolate => Glycolate. 2-Phosphoglycolate + H2O <=> Glycolate + Orthophosphate (R01334, EC 3.1.3.18). Catalysed by phosphoglycolate phosphatase: PGP (129083604).
3. Glycolate + Oxygen <=> Glyoxylate + Hydrogen peroxide (R00475, EC 1.1.3.15). Catalysed by (S)-2-hydroxy-acid oxidase: HAO2 (129063691), HAO1 (129070534).
4. Hydrogen peroxide => Oxygen. 2 Hydrogen peroxide <=> Oxygen + 2 H2O (R00009, EC 1.11.1.6). Catalysed by catalase: CAT (129080471).
5. From the product of step 3: Glyoxylate + L-Glutamate => 2-Oxoglutarate + Glycine. Glycine + 2-Oxoglutarate <=> Glyoxylate + L-Glutamate (R00372, EC 2.6.1.44). Catalysed by alanine-glyoxylate transaminase / (R)-3-amino-2-methylpropionate-pyruvate transaminase: AGXT2 (129078987); alanine-glyoxylate transaminase / serine-glyoxylate transaminase / serine-pyruvate transaminase: AGXT (129068269).
- Alternative to step 5: Glyoxylate => Glycine. L-Alanine + Glyoxylate <=> Pyruvate + Glycine (R00369, EC 2.6.1.44). Catalysed by alanine-glyoxylate transaminase / (R)-3-amino-2-methylpropionate-pyruvate transaminase: AGXT2; alanine-glyoxylate transaminase / serine-glyoxylate transaminase / serine-pyruvate transaminase: AGXT.
6. Glycine => L-Serine. 5,10-Methylenetetrahydrofolate + Glycine + H2O <=> Tetrahydrofolate + L-Serine (R00945, EC 2.1.2.1). Catalysed by glycine hydroxymethyltransferase: SHMT1 (129068763), SHMT2 (129075804).
7. L-Serine + Glyoxylate <=> Hydroxypyruvate + Glycine (R00588, EC 2.6.1.45). Catalysed by alanine-glyoxylate transaminase / serine-glyoxylate transaminase / serine-pyruvate transaminase: AGXT.
8. Hydroxypyruvate => D-Glycerate. Reaction R01388 or R01392. No gene is listed for this step.
9. D-Glycerate => 3-Phospho-D-glycerate. Reaction R01514. No gene is listed for this step.
10. From the product of step 7: Glycine => Ammonia. Reaction R01221 (GLDC, DLD, AMT, GCSH), as in step 4 of module M00621.

[Malonate semialdehyde pathway, propanoyl-CoA => acetyl-CoA (module M00013, partly present)]
1. Propanoyl-CoA => Propenoyl-CoA. Electron-transferring flavoprotein + Propanoyl-CoA <=> Reduced electron-transferring flavoprotein + Propenoyl-CoA (R04432, EC 1.3.8.1). Catalysed by butyryl-CoA dehydrogenase: ACADS (129087127). Alternatively: Propanoyl-CoA + Oxygen <=> Propenoyl-CoA + Hydrogen peroxide (R12356, EC 1.3.3.6). Catalysed by acyl-CoA oxidase: ACOX3 (129077504), ACOX1 (129086569).
2. Propenoyl-CoA => 3-Hydroxypropionyl-CoA. 3-Hydroxypropionyl-CoA <=> Propenoyl-CoA + H2O (R03045, EC 4.2.1.17). Catalysed by enoyl-CoA hydratase: ECHS1 (129079549).
3. 3-Hydroxypropionyl-CoA => 3-Hydroxypropanoate. 3-Hydroxypropanoate + CoA <=> 3-Hydroxypropionyl-CoA + H2O (R03158, EC 3.1.2.4). Catalysed by 3-hydroxyisobutyryl-CoA hydrolase: HIBCH (129061841).
4. 3-Hydroxypropanoate => 3-Oxopropanoate. Reaction R01608. No gene is listed for this step.
5. 3-Oxopropanoate => Acetyl-CoA. 3-Oxopropanoate + CoA + NAD+ <=> Acetyl-CoA + CO2 + NADH + H+ (R00705, EC 1.2.1.18, 1.2.1.27). Catalysed by malonate-semialdehyde dehydrogenase (acetylating) / methylmalonate-semialdehyde dehydrogenase: ALDH6A1 (129065899). Alternatively: 3-Oxopropanoate + CoA + NADP+ <=> Acetyl-CoA + CO2 + NADPH + H+ (R00706, EC 1.2.1.18). Catalysed by malonate-semialdehyde dehydrogenase (acetylating) / methylmalonate-semialdehyde dehydrogenase: ALDH6A1.

[C4-dicarboxylic acid cycle, NAD - malic enzyme type (module M00171, partly present)]
1. Phosphoenolpyruvate => Oxaloacetate. Reaction R00345. No gene is listed for this step.
2. Oxaloacetate <=> L-Aspartate. L-Aspartate + 2-Oxoglutarate <=> Oxaloacetate + L-Glutamate (R00355, EC 2.6.1.1). Catalysed by aspartate aminotransferase, cytoplasmic: GOT1L1 (129064652), GOT1 (129077099); aspartate aminotransferase, mitochondrial: GOT2 (129075294).
3. L-Aspartate <=> Oxaloacetate. Reaction R00355 (GOT1L1, GOT1, GOT2), as in step 2 of module M00171.
4. Oxaloacetate <=> (S)-Malate. Reaction R00342 (MDH1, MDH2), as in step 10 of module M00009.
5. (S)-Malate <=> Pyruvate. (S)-Malate + NAD+ <=> Pyruvate + CO2 + NADH + H+ (R00214, EC 1.1.1.38). Catalysed by malate dehydrogenase (oxaloacetate-decarboxylating): ME2 (129078723).
6. Pyruvate <=> L-Alanine. L-Alanine + 2-Oxoglutarate <=> Pyruvate + L-Glutamate (R00258, EC 2.6.1.2). Catalysed by alanine transaminase: GPT2 (129068190), GPT (129084399).
7. L-Alanine <=> Pyruvate. Reaction R00258 (GPT2, GPT), as in step 6 of module M00171.
8. Pyruvate => Phosphoenolpyruvate. Reaction R00206. No gene is listed for this step.

[Further reactions]
- Crotonoyl-CoA <=> (S)-3-Hydroxybutanoyl-CoA. (S)-3-Hydroxybutanoyl-CoA <=> Crotonoyl-CoA + H2O (R03026, EC 4.2.1.17). Catalysed by enoyl-CoA hydratase: ECHS1.
- Acetoacetyl-CoA <=> Acetyl-CoA. 2 Acetyl-CoA <=> CoA + Acetoacetyl-CoA (R00238, EC 2.3.1.9). Catalysed by acetyl-CoA C-acetyltransferase: ACAT2 (129067890), ACAT1 (129086035).
- (2S)-Ethylmalonyl-CoA <=> (2R)-Ethylmalonyl-CoA (R09979, EC 5.1.99.1). Catalysed by methylmalonyl-CoA/ethylmalonyl-CoA epimerase: MCEE.
- Pyruvate => Oxaloacetate. ATP + Pyruvate + HCO3- <=> ADP + Orthophosphate + Oxaloacetate (R00344, EC 6.4.1.1). Catalysed by pyruvate carboxylase: PC (129068541).
- D-Glycerate => 2-Phospho-D-glycerate. D-Glycerate + ATP <=> 2-Phospho-D-glycerate + ADP (R08572, EC 2.7.1.165). Catalysed by glycerate 2-kinase: GLYCTK (129088387).
- Acetate => Acetyl-CoA. ATP + Acetate + CoA <=> AMP + Diphosphate + Acetyl-CoA (R00235, EC 6.2.1.1). Catalysed by acetyl-CoA synthetase: ACSS2 (129070750), 129081778, 129081781.
- Glycerone => Glycerone phosphate. ATP + Glycerone <=> ADP + Glycerone phosphate (R01011, EC 2.7.1.29). Catalysed by triose/dihydroxyacetone kinase / FAD-AMP lyase (cyclizing): TKFC (129062663).
- (S)-Malate <=> Pyruvate + CO2. (S)-Malate + NADP+ <=> Pyruvate + CO2 + NADPH + H+ (R00216, EC 1.1.1.40). Catalysed by malate dehydrogenase (oxaloacetate-decarboxylating)(NADP+): ME1 (129067602), ME3 (129072806).
- D-Ribose 5-phosphate <=> 5-Phospho-alpha-D-ribose 1-diphosphate. ATP + D-Ribose 5-phosphate <=> AMP + 5-Phospho-alpha-D-ribose 1-diphosphate (R01049, EC 2.7.6.1). Catalysed by ribose-phosphate pyrophosphokinase: 129066889, PRPS1 (129076193), PRPS2 (129076899).
- 2-Oxoglutarate <=> L-Glutamate. L-Glutamate + NADP+ + H2O <=> 2-Oxoglutarate + Ammonia + NADPH + H+ (R00248, EC 1.4.1.3). Catalysed by glutamate dehydrogenase (NAD(P)+): GLUD1 (129076296), 129086097.
- Pyruvate => Acetyl-CoA. Pyruvate + CoA + NAD+ <=> Acetyl-CoA + CO2 + NADH + H+ (R00209, EC 1.2.1.104). Catalysed by pyruvate dehydrogenase E1 component subunit alpha: PDHA1 (129076931), PDHA2 (129085187); pyruvate dehydrogenase E1 component subunit beta: PDHB (129087923); dihydrolipoyl dehydrogenase: DLD; pyruvate dehydrogenase E2 component (dihydrolipoyllysine-residue acetyltransferase): DLAT (129085956).
- Butanoyl-CoA => Crotonoyl-CoA. Butanoyl-CoA + FAD <=> FADH2 + Crotonoyl-CoA (R01175, EC 1.3.3.6, 1.3.8.1). Catalysed by acyl-CoA oxidase: ACOX3, ACOX1; butyryl-CoA dehydrogenase: ACADS.
- 2-Oxoglutarate => Succinyl-CoA. 2-Oxoglutarate + CoA + NAD+ <=> Succinyl-CoA + CO2 + NADH + H+ (R08549, EC 1.2.1.105). Catalysed by 2-oxoglutarate dehydrogenase E1 component: OGDH, OGDHL; dihydrolipoyl dehydrogenase: DLD; 2-oxoglutarate dehydrogenase E2 component (dihydrolipoamide succinyltransferase): DLST.
- alpha-D-Glucose 6-phosphate <=> beta-D-Fructose 6-phosphate (R02740, EC 5.3.1.9). Catalysed by glucose-6-phosphate isomerase: GPI.
- L-Serine => Ammonia + Pyruvate. L-Serine <=> Pyruvate + Ammonia (R00220, EC 4.3.1.17, 4.3.1.19). Catalysed by L-serine/L-threonine ammonia-lyase: SDS (129087263), SDSL (129087284).
- Ammonia => Carbamoyl phosphate. 2 ATP + Ammonia + CO2 + H2O <=> 2 ADP + Orthophosphate + Carbamoyl phosphate (R00149, EC 6.3.4.16). Catalysed by carbamoyl-phosphate synthase (ammonia): CPS1 (129080372).
- D-Gluconic acid => 6-Phospho-D-gluconate. ATP + D-Gluconic acid <=> ADP + 6-Phospho-D-gluconate (R01737, EC 2.7.1.12). Catalysed by gluconokinase: IDNK (129078411).
- Formaldehyde => Formate. S-Formylglutathione + H2O <=> Formate + Glutathione (R00527, EC 3.1.2.12). Catalysed by S-formylglutathione hydrolase: 129066882, ESD (129081136).
- Formaldehyde => Formate. S-(Hydroxymethyl)glutathione + NAD+ <=> S-Formylglutathione + NADH + H+ (R06983, EC 1.1.1.284). Catalysed by S-(hydroxymethyl)glutathione dehydrogenase / alcohol dehydrogenase: 129085336.
- D-Glucono-1,5-lactone => D-Gluconic acid. D-Glucono-1,5-lactone + H2O <=> D-Gluconic acid (R01519, EC 3.1.1.17). Catalysed by gluconolactonase: RGN (129065240).

[Modules complete in this genome]
- Serine biosynthesis, glycerate-3P => serine (M00020)
- Citrate cycle, first carbon oxidation, oxaloacetate => 2-oxoglutarate (M00010)
- Citrate cycle, second carbon oxidation, 2-oxoglutarate => oxaloacetate (M00011)
- Glycolysis, core module involving three-carbon compounds (M00002)
- Pentose phosphate pathway (Pentose phosphate cycle) (M00004)
- PRPP biosynthesis, ribose-5P => PRPP (M00005)
- Pentose phosphate pathway, oxidative phase, glucose-6P => ribulose-5P (M00006)
- Glycolysis (Embden-Meyerhof pathway), glucose => pyruvate (M00001)
- Pentose phosphate pathway, non-oxidative phase, fructose-6P => ribose-5P (M00007)
- Citrate cycle (TCA cycle, Krebs cycle) (M00009)
- Propanoyl-CoA metabolism, propanoyl-CoA => succinyl-CoA (M00741)
- Glycine cleavage system (M00621)
- Pyruvate oxidation, pyruvate => acetyl-CoA (M00307)
